Pathway: Biosynthesis of secondary metabolites - Conger conger (European conger) (part 2 of 3)
KEGG pathway ccog01110
Organism: Conger conger (European conger) (Eukaryotes > Animals > Fishes > other Teleostei)
Genes are placed on KEGG's reference pathway by orthology. The organism may not use every step.

Further reactions
  Pyruvate <=> Acetyl-CoA. Pyruvate + CoA + NAD+ <=> Acetyl-CoA + CO2 + NADH + H+ (R00209, EC 1.2.1.104). Catalysed by pyruvate dehydrogenase E1 component subunit alpha: 133134103; pyruvate dehydrogenase E1 component subunit beta: pdhb (133109578), 133139397; dihydrolipoyl dehydrogenase: dldh; pyruvate dehydrogenase E2 component (dihydrolipoyllysine-residue acetyltransferase): 133107712, dlat (133133100).
  Oxaloacetate <=> Phosphoenolpyruvate. GTP + Oxaloacetate <=> GDP + Phosphoenolpyruvate + CO2 (R00431, EC 4.1.1.32). Catalysed by phosphoenolpyruvate carboxykinase (GTP): pck1 (133110008), pck2 (133137115).
  Oxaloacetate <=> Phosphoenolpyruvate. ITP + Oxaloacetate <=> IDP + Phosphoenolpyruvate + CO2 (R00726, EC 4.1.1.32). Catalysed by phosphoenolpyruvate carboxykinase (GTP): pck1, pck2.
  Sinapyl alcohol <=> Syringyl lignin (R03919, EC 1.11.1.7). Catalysed by peroxiredoxin 6: prdx6 (133127491).
  3,4-Dihydroxy-L-phenylalanine <=> Dopamine. 3,4-Dihydroxy-L-phenylalanine <=> Dopamine + CO2 (R02080, EC 4.1.1.28). Catalysed by aromatic-L-amino-acid/L-tryptophan decarboxylase: ddc.
  Dopamine <=> 3,4-Dihydroxyphenylacetaldehyde. Dopamine + H2O + Oxygen <=> 3,4-Dihydroxyphenylacetaldehyde + Ammonia + Hydrogen peroxide (R04300, EC 1.4.3.21, 1.4.3.4). Catalysed by monoamine oxidase: maoa (133116188), 133123851, 133124441, si:ch211-127i16.2 (133141500); primary-amine oxidase: aoc2 (133115159).
  L-Tyrosine <=> 3-(4-Hydroxyphenyl)pyruvate. L-Tyrosine + H2O + Oxygen <=> 3-(4-Hydroxyphenyl)pyruvate + Ammonia + Hydrogen peroxide (R00729, EC 1.4.3.2). Catalysed by L-amino-acid oxidase: il4i1 (133107619).
  L-Tyrosine <=> 3,4-Dihydroxy-L-phenylalanine. L-Tyrosine + Oxygen <=> 3,4-Dihydroxy-L-phenylalanine + H2O (R00731, EC 1.14.18.1). Catalysed by tyrosinase: tyr (133107265), 133133980.
  L-Tyrosine <=> 3-(4-Hydroxyphenyl)pyruvate. L-Tyrosine + 2-Oxoglutarate <=> 3-(4-Hydroxyphenyl)pyruvate + L-Glutamate (R00734, EC 2.6.1.1, 2.6.1.5). Catalysed by tyrosine aminotransferase: tat; aspartate aminotransferase, cytoplasmic: 133115379, 133118603, 133140002; aspartate aminotransferase, mitochondrial: 133130368.
  L-Tyrosine <=> Tyramine. L-Tyrosine <=> Tyramine + CO2 (R00736, EC 4.1.1.28). Catalysed by aromatic-L-amino-acid/L-tryptophan decarboxylase: ddc.
  Tyramine <=> Dopamine. Tyramine + Oxygen + NADH + H+ <=> Dopamine + NAD+ + H2O (R02383, EC 1.14.18.1). Catalysed by tyrosinase: tyr, 133133980.
  L-Tyrosine <=> 3,4-Dihydroxy-L-phenylalanine. L-Tyrosine + Tetrahydrobiopterin + Oxygen <=> 3,4-Dihydroxy-L-phenylalanine + 4a-Hydroxytetrahydrobiopterin (R07212, EC 1.14.16.2). Catalysed by tyrosine 3-monooxygenase: 133111179, th (133130400), th2 (133134716).
  Coniferyl alcohol <=> Guaiacyl lignin (R02596, EC 1.11.1.7). Catalysed by peroxiredoxin 6: prdx6.
  4-Coumaryl alcohol <=> p-Hydroxyphenyl lignin (R04007, EC 1.11.1.7). Catalysed by peroxiredoxin 6: prdx6.
  Dimethylallyl diphosphate <=> tRNA containing 6-isopentenyladenosine. Dimethylallyl diphosphate + tRNA adenine <=> Diphosphate + tRNA containing 6-isopentenyladenosine (R01122, EC 2.5.1.75). Catalysed by tRNA dimethylallyltransferase: trit1 (133136938).
  Menaquinone <=> Menaquinol. Menaquinone + H+ + NADH <=> Menaquinol + NAD+ (R02964, EC 1.6.5.2). Catalysed by NAD(P)H dehydrogenase (quinone): 133111806, nqo1 (133130245).
  Menaquinol <=> 2,3-Epoxymenaquinone. 2,3-Epoxymenaquinone + Gla protein + H2O <=> Menaquinol + Gla protein precursor + CO2 + Oxygen (R09991, EC 4.1.1.90). Catalysed by vitamin K-dependent gamma-carboxylase: ggcx (133142158).
  Menaquinone <=> 2,3-Epoxymenaquinone. 2,3-Epoxymenaquinone + Dithiothreitol <=> Menaquinone + Oxidized dithiothreitol + H2O (R09992, EC 1.17.4.4). Catalysed by vitamin-K-epoxide reductase (warfarin-sensitive): 133107955, vkorc1 (133114125), vkorc1l1 (133132404).
  Phylloquinol <=> Phylloquinone. Phylloquinone + NADH + H+ <=> Phylloquinol + NAD+ (R03816, EC 1.6.5.2). Catalysed by NAD(P)H dehydrogenase (quinone): 133111806, nqo1.
  Phylloquinone <=> Vitamin K1 epoxide. Phylloquinone + Oxidized dithiothreitol + H2O <=> Vitamin K1 epoxide + Dithiothreitol (R03511, EC 1.17.4.4). Catalysed by vitamin-K-epoxide reductase (warfarin-sensitive): 133107955, vkorc1, vkorc1l1.
  Phylloquinol <=> Vitamin K1 epoxide. Gla protein + Vitamin K1 epoxide + H2O <=> Gla protein precursor + Phylloquinol + CO2 + Oxygen (R05144, EC 4.1.1.90). Catalysed by vitamin K-dependent gamma-carboxylase: ggcx.
  L-Histidine <=> Histamine. L-Histidine <=> Histamine + CO2 (R01167, EC 4.1.1.22). Catalysed by histidine decarboxylase: hdc (133111924).
  2-Oxoglutarate <=> Succinyl-CoA. 2-Oxoglutarate + CoA + NAD+ <=> Succinyl-CoA + CO2 + NADH + H+ (R08549, EC 1.2.1.105). Catalysed by dihydrolipoyl dehydrogenase: dldh; 2-oxoglutarate dehydrogenase E2 component (dihydrolipoamide succinyltransferase): dlst (133108599), 133129724.
  L-Glutamate <=> L-Glutamyl 5-phosphate. ATP + L-Glutamate <=> ADP + L-Glutamyl 5-phosphate (R00239, EC 2.7.2.11). Catalysed by delta-1-pyrroline-5-carboxylate synthetase: aldh18a1 (133122269).
  L-Glutamate <=> N-Acetyl-L-glutamate. Acetyl-CoA + L-Glutamate <=> CoA + N-Acetyl-L-glutamate (R00259, EC 2.3.1.1). Catalysed by N-acetylglutamate synthase: nags (133115093).
  Uroporphyrinogen I <=> Coproporphyrinogen I. Uroporphyrinogen I <=> Coproporphyrinogen I + 4 CO2 (R04972, EC 4.1.1.37). Catalysed by uroporphyrinogen decarboxylase: urod.
  Coproporphyrinogen III <=> Coproporphyrin III. Coproporphyrinogen III + 3 Oxygen <=> Coproporphyrin III + 3 Hydrogen peroxide (R04178, EC 1.3.3.15). Catalysed by protoporphyrinogen/coproporphyrinogen III oxidase: ppox.
  Heme <=> Biliverdin. Heme + 3 [Reduced NADPH---hemoprotein reductase] + 3 Oxygen <=> Biliverdin + CO + Fe2+ + 3 [Oxidized NADPH---hemoprotein reductase] + 3 H2O (R00311, EC 1.14.14.18). Catalysed by heme oxygenase 1: hmox1a (133114277), 133122140; heme oxygenase 2: hmox2b (133114239).
  Heme <=> Heme O. Heme + H2O + trans,trans-Farnesyl diphosphate <=> Heme O + Diphosphate (R07411, EC 2.5.1.141). Catalysed by heme o synthase: cox10 (133122036).
  Heme O <=> Heme A. Heme O + H2O + 2 Acceptor <=> Heme A + 2 Reduced acceptor (R07412, EC 1.17.99.9). Catalysed by heme a synthase: cox15 (133118156).
  3-Phospho-D-glycerate <=> 3-Phospho-D-glyceroyl phosphate. ATP + 3-Phospho-D-glycerate <=> ADP + 3-Phospho-D-glyceroyl phosphate (R01512, EC 2.7.2.3). Catalysed by phosphoglycerate kinase: pgk1 (133132969).
  3-Phospho-D-glycerate <=> 3-Phosphonooxypyruvate. 3-Phospho-D-glycerate + NAD+ <=> 3-Phosphonooxypyruvate + NADH + H+ (R01513, EC 1.1.1.95). Catalysed by D-3-phosphoglycerate dehydrogenase / 2-oxoglutarate reductase: phgdh (133125230).
  L-Serine <=> Pyruvate. L-Serine <=> Pyruvate + Ammonia (R00220, EC 4.3.1.17, 4.3.1.19). Catalysed by threonine dehydratase: 133117904; L-serine/L-threonine ammonia-lyase: 133139964, sdsl (133142400).
  L-Serine <=> O-Phospho-L-serine. O-Phospho-L-serine + H2O <=> L-Serine + Orthophosphate (R00582, EC 3.1.3.3). Catalysed by phosphoserine phosphatase: psph (133132527).
  O-Phospho-L-serine <=> 3-Phosphonooxypyruvate. O-Phospho-L-serine + 2-Oxoglutarate <=> 3-Phosphonooxypyruvate + L-Glutamate (R04173, EC 2.6.1.52). Catalysed by phosphoserine aminotransferase: psat1 (133141022).
  L-Serine <=> L-Cysteine. L-Serine + Hydrogen sulfide <=> L-Cysteine + H2O (R00891, EC 4.2.1.22). Catalysed by cystathionine beta-synthase: 133116386, 133124041.
  L-Serine <=> L-Cystathionine. L-Serine + L-Homocysteine <=> L-Cystathionine + H2O (R01290, EC 4.2.1.22). Catalysed by cystathionine beta-synthase: 133116386, 133124041.
  L-Cystathionine <=> L-Cysteine. L-Cystathionine + H2O <=> L-Cysteine + Ammonia + 2-Oxobutanoate (R01001, EC 4.4.1.1). Catalysed by cystathionine gamma-lyase: 133127446.
  L-Cystathionine <=> L-Homocysteine. L-Cystathionine + H2O <=> L-Homocysteine + Ammonia + Pyruvate (R01286, EC 4.4.1.13). Catalysed by kynurenine---oxoglutarate transaminase / cysteine-S-conjugate beta-lyase / glutamine---phenylpyruvate transaminase: 133105615, 133125462, 133126515, kyat1 (133142260).
  L-Homocysteine <=> L-Methionine. 5-Methyltetrahydrofolate + L-Homocysteine <=> Tetrahydrofolate + L-Methionine (R00946, EC 2.1.1.13). Catalysed by 5-methyltetrahydrofolate--homocysteine methyltransferase: mtr (133122300).
  2-Oxo-5-methylthiopentanoic acid <=> Homomethionine. 2-Oxo-5-methylthiopentanoic acid + L-Amino acid <=> Homomethionine + 2-Oxo acid (R08622, EC 2.6.1.-). Catalysed by branched-chain amino acid aminotransferase: 133114842, bcat2, bcat1.
  L-Homocysteine <=> L-Methionine. Betaine + L-Homocysteine <=> N,N-Dimethylglycine + L-Methionine (R02821, EC 2.1.1.5). Catalysed by betaine-homocysteine S-methyltransferase: 133140891, 133141899, 133141995.
  L-Homocysteine <=> L-Methionine. S-Methyl-L-methionine + L-Homocysteine <=> 2 L-Methionine (R11063, EC 2.1.1.10). Catalysed by homocysteine S-methyltransferase: zgc:172121 (133116221).
  D-Glycerate <=> 2-Phospho-D-glycerate. D-Glycerate + ATP <=> 2-Phospho-D-glycerate + ADP (R08572, EC 2.7.1.165). Catalysed by glycerate 2-kinase: glyctk (133138600).
  2-Phospho-D-glycerate <=> Phosphoenolpyruvate. 2-Phospho-D-glycerate <=> Phosphoenolpyruvate + H2O (R00658, EC 4.2.1.11). Catalysed by enolase 1/2/3: eno1a (133109546), eno3 (133123927), 133124858, 133132636, 133132637, 133136776, 133138413; enolase 4: eno4 (133118615).
  2-Phospho-D-glycerate <=> 3-Phospho-D-glycerate (R01518, EC 5.4.2.11). Catalysed by 2,3-bisphosphoglycerate-dependent phosphoglycerate mutase: pgam2 (133105599), 133118038, pgam1b (133122713); bisphosphoglycerate/phosphoglycerate mutase: 133119048.
  Ammonia <=> L-Glutamine. L-Glutamine + H2O <=> L-Glutamate + Ammonia (R00256, EC 3.5.1.2, 6.3.5.5). Catalysed by glutaminase: 133109784, glsl (133111374), 133116225, glsb (133123334), 133138279; carbamoyl-phosphate synthase / aspartate carbamoyltransferase / dihydroorotase: cad.
  L-Proline <=> (S)-1-Pyrroline-5-carboxylate. L-Proline + NAD+ <=> (S)-1-Pyrroline-5-carboxylate + NADH + H+ (R01248, EC 1.5.1.2). Catalysed by pyrroline-5-carboxylate reductase: 133115066, pycr1b (133122637), pycr3 (133126940).
  L-Proline <=> (S)-1-Pyrroline-5-carboxylate. L-Proline + NADP+ <=> (S)-1-Pyrroline-5-carboxylate + NADPH + H+ (R01251, EC 1.5.1.2). Catalysed by pyrroline-5-carboxylate reductase: 133115066, pycr1b, pycr3.
  L-Proline <=> (S)-1-Pyrroline-5-carboxylate. L-Proline + Quinone <=> (S)-1-Pyrroline-5-carboxylate + Hydroquinone (R01253, EC 1.5.5.2). Catalysed by proline dehydrogenase: prodhb (133140189).
  ATP + Glycerol <=> ADP + sn-Glycerol 3-phosphate (R00847, EC 2.7.1.30). Catalysed by glycerol kinase: gk (133116769), 133124184.
  ATP + Glycerone <=> ADP + Glycerone phosphate (R01011, EC 2.7.1.29). Catalysed by triose/dihydroxyacetone kinase / FAD-AMP lyase (cyclizing): tkfc (133135025).
  ADP <=> ATP. ATP + H2O <=> ADP + Orthophosphate (R00086, EC 3.6.1.5). Catalysed by apyrase: entpd1 (133122016), entpd3 (133128384), entpd8 (133140139).
  ATP + 1-Acylglycerol <=> ADP + 1-Acyl-sn-glycerol 3-phosphate (R02757, EC 2.7.1.94). Catalysed by acylglycerol kinase: agk (133119066).
  Links 1-Acylglycerol and Glycerol. 1-Acylglycerol + H2O <=> Glycerol + Fatty acid (R01351, EC 3.1.1.23). Catalysed by acylglycerol lipase: mgll (133139055); abhydrolase domain-containing protein 16A: abhd16a (133125070).
  Links Glycerol and D-Glyceraldehyde. Glycerol + NAD+ <=> D-Glyceraldehyde + NADH + H+ (R01036, EC 1.1.1.21). Catalysed by aldehyde reductase: 133118930, 133134963, 133134964, 133135618.
  Links D-Glyceraldehyde and D-Glycerate. D-Glyceraldehyde + NAD+ + H2O <=> D-Glycerate + NADH + H+ (R01752, EC 1.2.1.3). Catalysed by aldehyde dehydrogenase (NAD+): 133107597, 133108646, aldh16a1, 133132594, 133132595, 133140119; aldehyde dehydrogenase family 9 member A1: aldh9a1a.1; aldehyde dehydrogenase family 7 member A1: aldh7a1.
  Links Glycerol and Triacylglycerol. Glycerol + Fatty acid <=> Triacylglycerol (R01350, EC 3.1.1.34). Catalysed by lipoprotein lipase: lpl2a (133125962), lpla (133126316), 133128086.
  Links Triacylglycerol and 1,2-Diacyl-sn-glycerol. Triacylglycerol + H2O <=> 1,2-Diacyl-sn-glycerol + Fatty acid (R02250, EC 3.1.1.3). Catalysed by bile salt-stimulated lipase: 133140858, cel.2 (133141494); patatin-like phospholipase domain-containing protein 3: pnpla3 (133119074), 133119172; pancreatic lipase-related protein 1: 133118649; patatin-like phospholipase domain-containing protein 2: pnpla2 (133130731), 133138656; endothelial lipase: lipg (133140253).
  1,2-Diacyl-sn-glycerol <=> Phosphatidate. Phosphatidate + H2O <=> 1,2-Diacyl-sn-glycerol + Orthophosphate (R02239, EC 3.1.3.4). Catalysed by phospholipid phosphatase: ppap2d (133115337), plpp3 (133126921), 133127563, plpp1b (133140011), plpp1a (133142409); phosphatidate phosphatase LPIN: 133110563, lpin2 (133126981), lpin1a (133129806), 133136816; diacylglycerol diphosphate phosphatase / phosphatidate phosphatase: plpp4 (133118531), plpp5 (133140938).
  Phosphatidylserine <=> Phosphatidylethanolamine. Phosphatidylserine <=> Phosphatidylethanolamine + CO2 (R02055, EC 4.1.1.65). Catalysed by phosphatidylserine decarboxylase: pisd (133142218).
  Phosphatidylethanolamine <=> Phosphatidate. Phosphatidylethanolamine + H2O <=> Ethanolamine + Phosphatidate (R02051, EC 3.1.4.4). Catalysed by phospholipase D1/2: si:ch211-168k14.2 (133123486), 133123884, 133126252, pld1a (133128411), pld2 (133133754); phospholipase D3/4: pld3 (133107985), 133135273.
  Phosphatidate <=> CDP-diacylglycerol. CTP + Phosphatidate <=> Diphosphate + CDP-diacylglycerol (R01799, EC 2.7.7.41). Catalysed by phosphatidate cytidylyltransferase: cds1 (133140065), cds2 (133140789), 133142202.
  Phosphatidylcholine <=> Phosphatidate. Phosphatidylcholine + H2O <=> Phosphatidate + Choline (R01310, EC 3.1.4.4). Catalysed by phospholipase D1/2: si:ch211-168k14.2, 133123884, 133126252, pld1a, pld2; phospholipase D3/4: pld3, 133135273.
  Phosphatidate <=> 1-Acyl-sn-glycerol 3-phosphate. Phosphatidate + CoA <=> 1-Acyl-sn-glycerol 3-phosphate + Acyl-CoA (R02241, EC 2.3.1.51). Catalysed by lysophosphatidate acyltransferase: agpat2 (133142432); lysocardiolipin and lysophospholipid acyltransferase: lclat1 (133139460); lysophospholipid acyltransferase 1/2: mboat2b (133128780), mboat1 (133133780), 133135688; lysophosphatidic acid acyltransferase / lysophosphatidylinositol acyltransferase: agpat3 (133116832), agpat4 (133118116), 133124618; lysophosphatidiate acyltransferase: agpat5 (133122157).
  1,2-Diacyl-sn-glycerol <=> Phosphatidate. ATP + 1,2-Diacyl-sn-glycerol <=> ADP + Phosphatidate (R02240, EC 2.7.1.107). Catalysed by diacylglycerol kinase (ATP): 133108001, dgkab (133109834), dgke (133114390), dgkh (133116178), si:dkey-172j4.3 (133123835), 133124169, dgkg (133125237), dgkb (133127263), dgkza (133130591), 133133634, dgki (133134990), 133135453, dgkaa (133138255).
  Links Triacylglycerol and 1,2-Diacyl-sn-glycerol. Triacylglycerol + CoA <=> 1,2-Diacyl-sn-glycerol + Acyl-CoA (R02251, EC 2.3.1.20). Catalysed by diacylglycerol O-acyltransferase 1: 133111923.
  Phosphatidylcholine <=> (9Z,12Z,15Z)-Octadecatrienoic acid. Phosphatidylcholine + H2O <=> 1-Acyl-sn-glycero-3-phosphocholine + (9Z,12Z,15Z)-Octadecatrienoic acid (R07859, EC 3.1.1.4). Catalysed by secretory phospholipase A2: proca1 (133108559), 133111294, pla2g10 (133114422), pla2g12b (133118388), 133122517, pla2g12a (133131719), 133139943, 133139999, 133140836, 133141544; phospholipase B1, membrane-associated: plb1 (133128812), 133139547; cytosolic phospholipase A2: pla2g4aa (133129737), 133134380, 133137636; calcium-independent phospholipase A2: pla2g6 (133121618).
  Phosphatidylethanolamine <=> 1,2-Diacyl-sn-glycerol. Phosphatidylethanolamine + H2O <=> 1,2-Diacyl-sn-glycerol + Ethanolamine phosphate (R02052, EC 3.1.4.62). Catalysed by sphingomyelin synthase / ceramide phosphoethanolamine synthase / phosphatidylethanolamine phospholipase C: 133118380, sgms1b (133121903), sgms2a (133130865), 133134592; ceramide phosphoethanolamine synthase / phosphatidylethanolamine phospholipase C: 133118252, samd8a (133121739).
  Phosphatidylethanolamine <=> Phosphatidyl-N-methylethanolamine. S-Adenosyl-L-methionine + Phosphatidylethanolamine <=> S-Adenosyl-L-homocysteine + Phosphatidyl-N-methylethanolamine (R02056, EC 2.1.1.17). Catalysed by phosphatidylethanolamine/phosphatidyl-N-methylethanolamine N-methyltransferase: pemt (133121650).
  Phosphatidyl-N-methylethanolamine <=> Phosphatidyl-N-dimethylethanolamine. S-Adenosyl-L-methionine + Phosphatidyl-N-methylethanolamine <=> S-Adenosyl-L-homocysteine + Phosphatidyl-N-dimethylethanolamine (R03424, EC 2.1.1.71). Catalysed by phosphatidylethanolamine/phosphatidyl-N-methylethanolamine N-methyltransferase: pemt.
  Phosphatidyl-N-dimethylethanolamine <=> Phosphatidylcholine. S-Adenosyl-L-methionine + Phosphatidyl-N-dimethylethanolamine <=> S-Adenosyl-L-homocysteine + Phosphatidylcholine (R01320, EC 2.1.1.71). Catalysed by phosphatidylethanolamine/phosphatidyl-N-methylethanolamine N-methyltransferase: pemt.
  Phosphatidylethanolamine <=> 1,2-Diacyl-sn-glycerol. CDP-ethanolamine + 1,2-Diacyl-sn-glycerol <=> CMP + Phosphatidylethanolamine (R02057, EC 2.7.8.1). Catalysed by ethanolaminephosphotransferase: selenoi (133128687), 133136324; choline/ethanolamine phosphotransferase: cept1b (133110187), 133138357.
  Phosphatidylserine <=> Phosphatidylethanolamine. Phosphatidylethanolamine + L-Serine <=> Phosphatidylserine + Ethanolamine (R07376, EC 2.7.8.29). Catalysed by phosphatidylserine synthase 2: ptdss2 (133111043).
  ADP <=> ATP. ATP + NDP <=> ADP + Nucleoside triphosphate (R00331, EC 2.7.4.6). Catalysed by nucleoside-diphosphate kinase: 133114447, nme3 (133114756), nme4 (133115170), nme7 (133116220), nme2a (133119292), 133121657, nme6 (133128757); adenylate/nucleoside-diphosphate kinase: ak9 (133128224).
  L-Ornithine <=> L-Glutamate 5-semialdehyde. L-Ornithine + 2-Oxoglutarate <=> L-Glutamate 5-semialdehyde + L-Glutamate (R00667, EC 2.6.1.13). Catalysed by ornithine--oxo-acid transaminase: 133118294.
  L-Glutamate 5-semialdehyde <=> L-Glutamyl 5-phosphate. L-Glutamate 5-semialdehyde + Orthophosphate + NADP+ <=> L-Glutamyl 5-phosphate + NADPH + H+ (R03313, EC 1.2.1.41). Catalysed by delta-1-pyrroline-5-carboxylate synthetase: aldh18a1.
  L-Ornithine <=> Putrescine. L-Ornithine <=> Putrescine + CO2 (R00670, EC 4.1.1.17). Catalysed by ornithine decarboxylase: 133128199, 133129319, 133129333, 133129341, 133129348, 133129419, 133129426, 133129470, 133129481, 133129488, 133129494, 133129502, 133129518, 133129528, 133129537, 133129545, 133129553, 133129647, 133130580, 133139871, 133139948, 133140037, 133140173, 133140234, 133140281, 133140407, 133140478, 133140560, 133141233.
  N-Methylputrescine <=> 1-Methylpyrrolinium. N-Methylputrescine + Oxygen + H+ <=> 1-Methylpyrrolinium + Hydrogen peroxide + Ammonia (R04027, EC 1.4.3.21). Catalysed by primary-amine oxidase: aoc2.
  S-Adenosylmethioninamine + Putrescine <=> Spermidine. S-Adenosylmethioninamine + Putrescine <=> 5'-Methylthioadenosine + Spermidine (R01920, EC 2.5.1.16). Catalysed by spermidine synthase: srm (133138898).
  sn-Glycerol 3-phosphate <=> Glycerone phosphate. sn-Glycerol 3-phosphate + NAD+ <=> Glycerone phosphate + NADH + H+ (R00842, EC 1.1.1.8). Catalysed by glycerol-3-phosphate dehydrogenase (NAD+): gpd1l (133108864), gpd1b (133110017), 133125023, 133138960.
  sn-Glycerol 3-phosphate <=> Glycerone phosphate. sn-Glycerol 3-phosphate + FAD <=> Glycerone phosphate + FADH2 (R00848, EC 1.1.5.3). Catalysed by glycerol-3-phosphate dehydrogenase: gpd2 (133124430).
  sn-Glycerol 3-phosphate <=> 1-Acyl-sn-glycerol 3-phosphate. sn-Glycerol 3-phosphate + Acyl-CoA <=> 1-Acyl-sn-glycerol 3-phosphate + CoA (R00851, EC 2.3.1.15). Catalysed by glycerol-3-phosphate O-acyltransferase 1/2: gpam (133121629), gpat2 (133139981).
  D-Ribulose 5-phosphate <=> D-Xylulose 5-phosphate (R01529, EC 5.1.3.1). Catalysed by ribulose-phosphate 3-epimerase: rpe (133124125).
  4-Hydroxy-3-polyprenylbenzoate <=> 3,4-Dihydroxy-5-polyprenylbenzoate. 4-Hydroxy-3-polyprenylbenzoate + 2 Reduced [2Fe-2S] ferredoxin + Oxygen + 2 H+ <=> 3,4-Dihydroxy-5-polyprenylbenzoate + 2 Oxidized [2Fe-2S] ferredoxin + H2O (R08770, EC 1.14.15.45). Catalysed by 4-hydroxy-3-polyprenylbenzoate 5-hydroxylase / 2-methoxy-6-polyprenylphenol 4-hydroxylase: coq6 (133129453).
  3,4-Dihydroxy-5-polyprenylbenzoate <=> 3-Methoxy-4-hydroxy-5-polyprenylbenzoate. 3,4-Dihydroxy-5-polyprenylbenzoate + S-Adenosyl-L-methionine <=> 3-Methoxy-4-hydroxy-5-polyprenylbenzoate + S-Adenosyl-L-homocysteine (R08771, EC 2.1.1.114). Catalysed by polyprenyldihydroxybenzoate methyltransferase / 3-demethylubiquinol 3-O-methyltransferase: coq3 (133137528).
  3-Methoxy-4-hydroxy-5-polyprenylbenzoate <=> 2-Polyprenyl-6-methoxyphenol. 3-Methoxy-4-hydroxy-5-polyprenylbenzoate <=> 2-Polyprenyl-6-methoxyphenol + CO2 (R08772, EC 4.1.1.130). Catalysed by 4-hydroxy-3-methoxy-5-polyprenylbenzoate decarboxylase: coq4 (133141987).
  2-Polyprenyl-6-methoxyphenol <=> 2-Polyprenyl-6-methoxy-1,4-benzoquinone. 2-Polyprenyl-6-methoxyphenol + Oxygen <=> 2-Polyprenyl-6-methoxy-1,4-benzoquinone + H2O (R08773, EC 1.14.13.-). Catalysed by 4-hydroxy-3-polyprenylbenzoate 5-hydroxylase / 2-methoxy-6-polyprenylphenol 4-hydroxylase: coq6.
  2-Polyprenyl-6-methoxy-1,4-benzoquinone <=> 2-Polyprenyl-3-methyl-6-methoxy-1,4-benzoquinone. 2-Polyprenyl-6-methoxy-1,4-benzoquinone + S-Adenosyl-L-methionine <=> 2-Polyprenyl-3-methyl-6-methoxy-1,4-benzoquinone + S-Adenosyl-L-homocysteine (R08774). Catalysed by 2-methoxy-6-polyprenyl-1,4-benzoquinol methylase: coq5.
  2-Polyprenyl-3-methyl-5-hydroxy-6-methoxy-1,4-benzoquinone <=> Ubiquinone. 2-Polyprenyl-3-methyl-5-hydroxy-6-methoxy-1,4-benzoquinone + S-Adenosyl-L-methionine <=> Ubiquinone + S-Adenosyl-L-homocysteine (R08781, EC 2.1.1.64). Catalysed by polyprenyldihydroxybenzoate methyltransferase / 3-demethylubiquinol 3-O-methyltransferase: coq3.
  2-Polyprenyl-3-methyl-6-methoxy-1,4-benzoquinone <=> 2-Polyprenyl-3-methyl-5-hydroxy-6-methoxy-1,4-benzoquinone. 2-Polyprenyl-3-methyl-6-methoxy-1,4-benzoquinone + NADH + Oxygen <=> 2-Polyprenyl-3-methyl-5-hydroxy-6-methoxy-1,4-benzoquinone + NAD+ + H2O (R13408, EC 1.14.13.253). Catalysed by 3-demethoxyubiquinone 3-hydroxylase (NADH): coq7 (133114807).
  D-Fructose 6-phosphate <=> D-Fructose 1,6-bisphosphate. ATP + D-Fructose 6-phosphate <=> ADP + D-Fructose 1,6-bisphosphate (R00756, EC 2.7.1.11). Catalysed by 6-phosphofructokinase 1: pfkmb (133109351), 133116984, pfklb (133123357), pfkpa (133125857), 133138330.
  D-Fructose 1,6-bisphosphate <=> Glycerone phosphate + D-Glyceraldehyde 3-phosphate (R01068, EC 4.1.2.13). Catalysed by fructose-bisphosphate aldolase, class I: aldoca (133107816), aldoaa (133115411), aldoab (133121872), aldob (133131006), aldocb (133132330).
  D-Glyceraldehyde 3-phosphate <=> Glycerone phosphate (R01015, EC 5.3.1.1). Catalysed by triosephosphate isomerase (TIM): tpi1b (133124915), 133137820.
  D-Glyceraldehyde 3-phosphate <=> 3-Phospho-D-glyceroyl phosphate. D-Glyceraldehyde 3-phosphate + Orthophosphate + NAD+ <=> 3-Phospho-D-glyceroyl phosphate + NADH + H+ (R01061, EC 1.2.1.12). Catalysed by glyceraldehyde 3-phosphate dehydrogenase (phosphorylating): gapdh (133124564), 133137459; glyceraldehyde-3-phosphate dehydrogenase (phosphorylating), spermatogenic: gapdhs (133127026).
  D-Ribose 5-phosphate <=> 5-Phospho-alpha-D-ribose 1-diphosphate. ATP + D-Ribose 5-phosphate <=> AMP + 5-Phospho-alpha-D-ribose 1-diphosphate (R01049, EC 2.7.6.1). Catalysed by ribose-phosphate pyrophosphokinase: 133116526, prps1b (133124666), prps1a (133132131).
  D-Ribose 5-phosphate <=> D-Ribulose 5-phosphate (R01056, EC 5.3.1.6). Catalysed by ribose 5-phosphate isomerase A: rpia (133130604).
  D-Glyceraldehyde 3-phosphate + Sedoheptulose 7-phosphate <=> D-Erythrose 4-phosphate + D-Fructose 6-phosphate. Sedoheptulose 7-phosphate + D-Glyceraldehyde 3-phosphate <=> D-Erythrose 4-phosphate + D-Fructose 6-phosphate (R08575, EC 2.2.1.2). Catalysed by transaldolase: taldo1 (133131712).
  D-Fructose 6-phosphate <=> D-Fructose 1,6-bisphosphate. D-Fructose 1,6-bisphosphate + H2O <=> D-Fructose 6-phosphate + Orthophosphate (R00762, EC 3.1.3.11). Catalysed by fructose-1,6-bisphosphatase I: fbp2 (133140279).
  L-2-Aminoadipate <=> 2-Oxoadipate. L-2-Aminoadipate + 2-Oxoglutarate <=> 2-Oxoadipate + L-Glutamate (R01939, EC 2.6.1.39). Catalysed by kynurenine/2-aminoadipate aminotransferase: aadat (133135228).
  2-Oxoadipate <=> Glutaryl-CoA. 2-Oxoadipate + CoA + NAD+ <=> Glutaryl-CoA + CO2 + NADH + H+ (R01933, EC 1.2.1.-). Catalysed by dihydrolipoyl dehydrogenase: dldh; 2-oxoglutarate dehydrogenase E2 component (dihydrolipoamide succinyltransferase): dlst, 133129724; 2-oxoadipate dehydrogenase E1 component: dhtkd1 (133134673).
  Glutaryl-CoA <=> Crotonoyl-CoA. Glutaryl-CoA + Electron-transferring flavoprotein <=> Crotonoyl-CoA + Reduced electron-transferring flavoprotein + CO2 (R02488, EC 1.3.8.6). Catalysed by glutaryl-CoA dehydrogenase: gcdhb (133115274), gcdha (133121864).
